Organism: Pseudomonas monteilii NBRC 103158 = DSM 14164
Category: Metabolite Pathway / Metabolic
Propagated by homology from SMP0000958

## Description
The metabolism of starch and sucrose begins with D-fructose interacting with a D-glucose in a reversible reaction through a maltodextrin glucosidase resulting in a water molecule and a sucrose. D-fructose is phosphorylated through an ATP driven fructokinase resulting in the release of an ADP, a hydrogen ion and a Beta-D-fructofuranose 6-phosphate. This compound can also be introduced into the cytoplasm through either a mannose PTS permease or a hexose-6-phosphate:phosphate antiporter. The Beta-D-fructofuranose 6-phosphate is isomerized through a phosphoglucose isomerase resulting in a Beta-D-glucose 6-phosphate. This compound can also be incorporated by glucose PTS permease or a hexose-6-phosphate:phosphate antiporter. The beta-D-glucose 6 phosphate can also be produced by a D-glucose being phosphorylated by an ATP-driven glucokinase resulting in a ADP, a hydrogen ion and a Beta-D-glucose 6 phosphate. The beta-D-glucose can produce alpha-D-glucose-1-phosphate by two methods: 1.-Beta-D-glucose is isomerized into an alpha-D-Glucose 6-phosphate and then interacts in a reversible reaction through a phosphoglucomutase-1 resulting in a alpha-D-glucose-1-phosphate. 2.-Beta-D-glucose interacts with a putative beta-phosphoglucomutase resulting in a Beta-D-glucose 1-phosphate. Beta-D-glucose 1-phosphate can be incorporated into the cytoplasm through a glucose PTS permease. This compound is then isomerized into a Alpha-D-glucose-1-phosphate The beta-D-glucose can cycle back into a D-fructose by first interacting with D-fructose in a reversible reaction through a Polypeptide: predicted glucosyltransferase resulting in the release of a phosphate and a sucrose. The sucrose then interacts in a reversible reaction with a water molecule through a maltodextrin glucosidase resulting in a D-glucose and a D-fructose. Alpha-D-glucose-1-phosphate can produce glycogen in by two different sets of reactions: 1.-Alpha-D-glucose-1-phosphate interacts with a hydrogen ion and an ATP through a glucose-1-phosphate adenylyltransferase resulting in a pyrophosphate and an ADP-glucose. The ADP-glucose then interacts with an amylose through a glycogen synthase resulting in the release of an ADP and an Amylose. The amylose then interacts with 1,4-α-glucan branching enzyme resulting in glycogen 2.- Alpha-D-glucose-1-phosphate interacts with amylose through a maltodextrin phosphorylase resulting in a phosphate and a glycogen. Alpha-D-glucose-1-phosphate can also interacts with UDP-galactose through a galactose-1-phosphate uridylyltransferase resulting in a galactose 1-phosphate and a Uridine diphosphate glucose. The UDP-glucose then interacts with an alpha-D-glucose 6-phosphate through a trehalose-6-phosphate synthase resulting in a uridine 5'-diphosphate, a hydrogen ion and a Trehalose 6- phosphate. The latter compound can also be incorporated into the cytoplasm through a trehalose PTS permease. Trehalose interacts with a water molecule through a trehalose-6-phosphate phosphatase resulting in the release of a phosphate and an alpha,alpha-trehalose.The alpha,alpha-trehalose can also be obtained from glycogen being metabolized through a glycogen debranching enzyme resulting in a the alpha, alpha-trehalose. This compound ca then be hydrated through a cytoplasmic trehalase resulting in the release of an alpha-D-glucose and a beta-d-glucose. Alpha-D-glucose-1-phosphate can be metabolized to produce dTDP-Beta-L-rhamnose. This happens by Alpha-D-glucose-1-phosphate reacting with a dTTP and a hydrogen ion through a dTDP-glucose pyrophosphorylase resulting in the release of a pyrophosphate and a dTDP-alpha-D-glucose. This coumpound in turn reacts with a dTDP-glucose 4,6-dehydratase resulting in the release of a water molecule and a dTDP-4-dehydro-6-deoxy-alpha-D-glucopyranose. The latter compound reacts with a dTDP-4-dehydrorhamnose 3,5-epimerase resulting in the release of a dTDP-4-dehydro-beta-L-rhamnose. This compound in turn gets metabolized by a NADPH dependent dTDP-4-dehydrorhamnose reductase resulting in a release of a NADP and a dTDP-beta-L-rhamnose Glycogen is then metabolized by reacting with a phosphate through a glycogen phosphorylase resulting in a alpha-D-glucose-1-phosphate and a dextrin. The dextrin is then hydrated through a glycogen phosphorylase-limit dextrin α-1,6-glucohydrolase resulting in the release of a debranched limit dextrin and a maltotetraose. This compound can also be incorporated into the cytoplasm through a maltose ABC transporter. The maltotetraose interacts with a phosphate through a maltodextrin phosphorylase releasing a alpha-D-glucose-1-phosphate and a maltotriose. The maltotriose can also be incorporated through a maltose ABC transporter. The maltotriose can then interact with water through a maltodextrin glucosidase resulting in a D-glucose and a D-maltose. D-maltose can also be incorporated through a maltose ABC transporter The D-maltose can then interact with a maltotriose through a amylomaltase resulting in a maltotetraose and a D-glucose. The D-glucose is then phosphorylated through an ATP driven glucokinase resulting in a hydrogen ion, an ADP and a Beta-D-glucose 6-phosphate

Pathway: Starch and Sucrose Metabolism (SMP0449752)